Valine, leucine, and isoleucine metabolism in Staphylococcus epidermidis VCU125
Subsystem of AGORA2 Staphylococcus epidermidis VCU125, a genome-scale metabolic model of Staphylococcus epidermidis VCU125, version 2.01. It holds 37 reactions and 32 genes.

reaction | equation | compartment | EC | gene rule | PMID
(S)-2-methylbutanoyl-CoA:enzyme N6-(dihydrolipoyl)lysine S-(2-methylbutanoyl)transferase | 2-methylbutanoyl-CoA(4-) + dihydrolipoamide ⇌ S-(2-Methylbutanoyl)-dihydrolipoamide + CoA | cytosol | 2.3.1.168 | SEVCU125_RS02165 | -
3-methylbutanoyl-CoA:enzyme N6-(dihydrolipoyl)lysine | dihydrolipoamide + Isovaleryl-CoA ⇌ S-(2-Methylbutanoyl)-dihydrolipoamide + CoA | cytosol | 2.3.1.168 | SEVCU125_RS02165 | -
LPAMMBT2 | 2-Methyl-1-hydroxybutyl-TPP + lipoamide ⇌ S-(2-Methylbutanoyl)-dihydrolipoamide + Thiamine diphosphate | cytosol | 1.2.4.4 | SEVCU125_RS02160 and SEVCU125_RS02155 | -
Branched-chain alpha-keto acid dehydrogenase, E1 component, beta subunit (EC 1.2.4.4) | 3-methyl-2-oxobutanoate + H+ + Thiamine diphosphate → 2-Methyl-1-hydroxypropyl-TPP + CO2 | cytosol | 1.2.4.4 | SEVCU125_RS02160 and SEVCU125_RS02155 | -
LPAMMPT | 2-Methyl-1-hydroxypropyl-TPP + lipoamide ⇌ S-(2-Methylpropanoyl)-dihydrolipoamide + Thiamine diphosphate | cytosol | 1.2.4.4 | SEVCU125_RS02160 and SEVCU125_RS02155 | -
2-methylpropanoyl-coa[c]:enzyme N6-(dihydrolipoyl)lysine | dihydrolipoamide + isobutyryl-CoA(4-) ⇌ S-(2-Methylpropanoyl)-dihydrolipoamide + CoA | cytosol | 2.3.1.168 | SEVCU125_RS02165 | -
3 methyl 2 oxopentanoate decarboxylase | 3-methyl-2-oxopentanoate + H+ + Thiamine diphosphate → 2-Methyl-1-hydroxybutyl-TPP + CO2 | cytosol | 1.2.4.4 | SEVCU125_RS02155 and SEVCU125_RS02160 | -
4-methyl-2-oxopentanoate decarboxylase | 4-methyl-2-oxopentanoate + H+ + Thiamine diphosphate → 3-Methyl-1-hydroxybutyl-TPP + CO2 | cytosol | 1.2.4.4 | SEVCU125_RS02155 and SEVCU125_RS02160 | -
LPAMMBT | 3-Methyl-1-hydroxybutyl-TPP + lipoamide ⇌ S-(3-Methylbutanoyl)-dihydrolipoamide + Thiamine diphosphate | cytosol | 1.2.4.4 | SEVCU125_RS02155 and SEVCU125_RS02160 | -
(S)-2-Aceto-2-hydroxybutanoate pyruvate-lyase (carboxylating) | 2-Oxobutanoate + Hydroxy ethyl Thiamin diphosphate ⇌ (S)-2-Aceto-2-hydroxybutanoate + Thiamine diphosphate | cytosol | 2.2.1.6 | 904341.3.2025_7.peg or 904341.3.2026_6.peg | -
(S)-2-Aceto-2-hydroxybutanoate isomerase | (S)-2-Aceto-2-hydroxybutanoate ⇌ (R)-3-Hydroxy-3-methyl-2-oxopentanoate | cytosol | 1.1.1.86, 5.4.99.3 | (SEVCU125_RS01140 or ilvC [WP_001830020.1]) or (SEVCU125_RS01140 or ilvC [WP_001830020.1]) | -
(R)-2,3-Dihydroxy-3-methylpentanoate:NADP+ oxidoreductase | (R)-2,3-Dihydroxy-3-methylpentanoate + NADP+ ⇌ (R)-3-Hydroxy-3-methyl-2-oxopentanoate + H+ + NADPH | cytosol | 1.1.1.86 | (ilvC [WP_001830020.1] or SEVCU125_RS01140) or (ilvC [WP_001830020.1] or SEVCU125_RS01140) | -
ketol-acid reductoisomerase (2-Acetolactate) | (S)-2-Aceto-2-hydroxybutanoate + H+ + NADPH ⇌ (R)-2,3-Dihydroxy-3-methylpentanoate + NADP+ | cytosol | 1.1.1.86 | 904341.3.2024.peg | -
Dihydroxy-acid dehydratase (2,3-dihydroxy-3-methylpentanoate) | (R)-2,3-Dihydroxy-3-methylpentanoate → 3-methyl-2-oxopentanoate + H2O | cytosol | 4.2.1.9 | 904341.3.2027.peg | -
Isoleucine Transaminase | 2-Oxoglutarate + L-isoleucine ⇌ 3-methyl-2-oxopentanoate + L-glutamate | cytosol | 2.6.1.42 | 904341.3.1370_18.peg | -
Leucine Transaminase | 2-Oxoglutarate + L-leucine ⇌ 4-methyl-2-oxopentanoate + L-glutamate | cytosol | 2.6.1.42, 2.6.1.6, 2.6.1.67 | 904341.3.1370_18.peg | -
Valine Transaminase | 2-Oxoglutarate + L-valine ⇌ 3-methyl-2-oxobutanoate + L-glutamate | cytosol | 2.6.1.42, 2.6.1.6 | 904341.3.1370_18.peg | -
3-methyl-2-oxobutanoate synthase | 3-Carboxy-3-hydroxy-4-methylpentanoate + CoA + H+ ⇌ 3-methyl-2-oxobutanoate + Acetyl-CoA + H2O | cytosol | 2.3.3.13, 4.1.3.12 | 904341.3.2023.peg | -
pyruvatethiamin diphosphate acetaldehydetransferase | H+ + Pyruvate + Thiamine diphosphate → CO2 + Hydroxy ethyl Thiamin diphosphate | cytosol | 2.2.1.6 | (EQW00_RS01655 [WP_002456741.1] or SEVCU125_RS04085) or (SEVCU125_RS01130 and SEVCU125_RS01135) or SEVCU125_RS01210 or (SEVCU125_RS10320 and SEVCU125_RS10325) or (EQW00_RS04440 [WP_001830009.1] or alsS [WP_001830666.1]) or (EQW00_RS01655 [WP_002456741.1] or SEVCU125_RS04085) | -
2-Acetolactate pyruvate-lyase (carboxylating) | (S)-2-Acetolactate + Thiamine diphosphate ⇌ Hydroxy ethyl Thiamin diphosphate + Pyruvate | cytosol | 2.2.1.6 | 904341.3.2025_7.peg or 904341.3.2026_6.peg | -
acetolactate synthase | H+ + 2 Pyruvate → (S)-2-Acetolactate + CO2 | cytosol | 2.2.1.6 | EQW00_RS04440 [WP_001830009.1] or alsS [WP_001830666.1] | -
(S)-2-Acetolactate isomerase | (S)-2-Acetolactate ⇌ 2-Oxo-3-hydroxyisovalerate | cytosol | 5.4.99.3, 1.1.1.86 | 904341.3.2024.peg | -
ketol-acid reductoisomerase (2,3-dihydroxy-3-methylbutanoate) | (R)-2,3-Dihydroxy-3-methylbutanoate + NADP+ ⇌ 2-Oxo-3-hydroxyisovalerate + H+ + NADPH | cytosol | 1.1.1.86 | 904341.3.2024.peg | -
ketol-acid reductoisomerase (2,3-dihydroxy-3-methylbutanoate) | (R)-2,3-Dihydroxy-3-methylbutanoate + NADP+ ⇌ (S)-2-Acetolactate + H+ + NADPH | cytosol | 1.1.1.86 | 904341.3.2024.peg | -
Lipoamide synthase | S-Acetyldihydrolipoamide + Thiamine diphosphate → Hydroxy ethyl Thiamin diphosphate + lipoamide | cytosol | 1.2.4.1 | SEVCU125_RS10320 and SEVCU125_RS10325 | -
(S)-2-methylbutanoyl-CoA:oxygen 2,3-oxidoreductase | 2 2-methylbutanoyl-CoA(4-) + O2 → 2 2-methylcrotonoyl-CoA(4-) + 2 H2O | cytosol | 1.3.8.1 | SEVCU125_RS08275 or WP_010959264.1 | -
acyl-CoA dehydrogenase (Isobutiryl-CoA) | 2 isobutyryl-CoA(4-) + O2 → 2 2-Methylprop-2-enoyl-CoA + 2 H2O | cytosol | 1.3.8.1 | WP_010959264.1 or SEVCU125_RS08275 | -
(2S)-alpha-Leucine 2,3-aminomutase | L-leucine ⇌ (3R)-beta-Leucine | cytosol | - | SEVCU125_RS02730 | -
dihydroxy-acid dehydratase (2,3-dihydroxy-3-methylbutanoate) | (R)-2,3-Dihydroxy-3-methylbutanoate → 3-methyl-2-oxobutanoate + H2O | cytosol | 4.2.1.9 | 904341.3.2027.peg | -
3 hydroxyisobutyrate dehydrogenase | 3-hydroxy-2-methylpropanoate + NAD+ → 2-methyl-3-oxopropanoate + H+ + NADH | cytosol | 1.1.1.31 | SEVCU125_RS06865 or SEVCU125_RS10675 or WP_002489319.1 | -
(2R,3S)-3-methylmalate:NAD+ oxidoreductase | D-erythro-3-Methylmalate + NAD+ → 2-Oxobutanoate + CO2 + NADH | cytosol | - | 904341.3.2022.peg | -
3-isopropylmalate dehydrogenase (EC 1.1.1.85) | 3-Carboxy-2-hydroxy-4-methylpentanoate + NAD+ ⇌ 3-Carboxy-4-methyl-2-oxopentanoate + H+ + NADH | cytosol | 1.1.1.85 | 904341.3.2022.peg | -
2-Oxo-4-methyl-3-carboxypentanoate decarboxylation | 3-Carboxy-4-methyl-2-oxopentanoate + H+ → 4-methyl-2-oxopentanoate + CO2 | cytosol | 1.1.1.85 | - | -
3-isopropylmalate dehydratase | 3-Carboxy-2-hydroxy-4-methylpentanoate ⇌ 2-Isopropylmaleate + H2O | cytosol | 4.2.1.33 | 904341.3.2020_16.peg or 904341.3.2021_15.peg | -
2-isopropylmalate hydratase | 2-Isopropylmaleate + H2O ⇌ 3-Carboxy-3-hydroxy-4-methylpentanoate | cytosol | 4.2.1.33 | 904341.3.2020_16.peg or 904341.3.2021_15.peg | -
2-Methylacetyl-CoA thiolase | 2-methylacetoacetyl-CoA(4-) + CoA → Acetyl-CoA + Propanoyl-CoA | cytosol | 2.3.1.16 | SEVCU125_RS06480 | -
L-Valine carboxy-lyase | H+ + L-valine ⇌ CO2 + Isobutylamine | cytosol | - | SEVCU125_RS03610 or EQW00_RS11505 [WP_001832221.1] | -